Lactobacillus helveticus ATCC 10386 (Tjmoutinho/Lactobacillus): Amino sugar and nucleotide sugar metabolism
Organism: Lactobacillus helveticus
11 reactions and 9 genes.
The model file names no subsystems; reactions are grouped by the subsystem or pathway that their identifiers have in BiGG, VMH, KEGG or MetaCyc, so a group may be only a fragment of its pathway.

1. CDP-3,6-dideoxy-D-glucose 2-epimerase (rxn02975_c), EC 5.1.3.10
   CDPparatose <=> CDPtyvelose  (cytosol)
   Genes: 1587_._20_._peg_._604

2. N-Acetyl-D-glucosamine-6-phosphate amidohydrolase (rxn01484_c), EC 3.5.1.25
   H2O + N-Acetyl-D-glucosamine 6-phosphate <=> Acetate + D-Glucosamine phosphate  (cytosol)
   Genes: 1587_._20_._peg_._487

3. D-glucosamine-6-phosphate aminohydrolase (ketol isomerizing) (rxn00552_c), EC 3.5.99.6
   H2O + D-Glucosamine phosphate => NH3 + D-fructose-6-phosphate  (cytosol)
   Genes: 1587_._20_._peg_._1859

4. D-Glucosamine 1-phosphate 1,6-phosphomutase (rxn01485_c), EC 5.4.2.10
   D-Glucosamine1-phosphate <=> D-Glucosamine phosphate  (cytosol)
   Genes: 1587_._20_._peg_._706

5. UDP-N-acetylmuramate:NADP+ oxidoreductase (rxn02285_c), EC 1.1.1.158, 1.3.1.98
   NADP + UDP-MurNAc <=> NADPH + H+ + UDP-N-acetylglucosamine enolpyruvate  (cytosol)
   Genes: 1587_._20_._peg_._699

6. Phosphoenolpyruvate:UDP-N-acetyl-D-glucosamine 1-carboxyvinyl-transferase (rxn00461_c), EC 2.5.1.7
   UDP-N-acetylglucosamine + Phosphoenolpyruvate <=> Phosphate + UDP-N-acetylglucosamine enolpyruvate  (cytosol)
   Genes: 1587_._20_._peg_._255

7. Acetyl-CoA:D-glucosamine-1-phosphate N-acetyltransferase (rxn03638_c), EC 2.3.1.157
   Acetyl-CoA + D-Glucosamine1-phosphate => CoA + H+ + N-Acetyl-D-glucosamine1-phosphate  (cytosol)
   Genes: 1587_._20_._peg_._240 and 1587_._20_._peg_._240

8. UTP:N-acetyl-alpha-D-glucosamine-1-phosphate uridylyltransferase (rxn00293_c), EC 2.7.7.23
   UTP + N-Acetyl-D-glucosamine1-phosphate <=> PPi + UDP-N-acetylglucosamine  (cytosol)
   Genes: (1587_._20_._peg_._240 and 1587_._20_._peg_._240) or 1587_._20_._peg_._676

9. UDP-N-acetyl-D-glucosamine 2-epimerase (rxn00292_c), EC 3.2.1.183, 5.1.3.14
   H2O + UDP-N-acetylglucosamine => UDP + N-Acetyl-D-mannosamine  (cytosol)
   Genes: 1587_._20_._peg_._604

10. UDP-N-acetyl-D-glucosamine 4-epimerase (rxn00295_c), EC 5.1.3.2, 5.1.3.7
   UDP-N-acetylglucosamine <=> UDP-N-acetyl-D-galactosamine  (cytosol)
   Genes: 1587_._20_._peg_._1397

11. UDP-N-acetyl-D-glucosamine 2-epimerase (rxn00297_c), EC 5.1.3.14
   UDP-N-acetylglucosamine <=> UDP-N-acetyl-D-mannosamine  (cytosol)
   Genes: 1587_._20_._peg_._604